AGORA2 Cutibacterium acnes TypeIA2 P acn17: Propanoate metabolism
Organism: Cutibacterium acnes TypeIA2 P acn17
11 reactions and 19 genes.

- 2-Hydroxybutyrate + Nicotinamide adenine dinucleotide <-> 2-Oxobutanoate + proton + Nicotinamide adenine dinucleotide - reduced in the cytosol. 2-Hydroxybutyrate:NAD+ Oxidoreductase (EC 1.1.1.27), encoded by TIA2EST22_RS09655 or TIA2EST22_RS04410 or TIA2EST22_RS00070 or WP_002515491.1.
- Acetoacetate + ATP + Coenzyme A -> Acetoacetyl-CoA + AMP + Diphosphate in the cytosol. Acetoacetyl Coenzyme A:Acetate Coa-Transferase (EC 6.2.1.16), encoded by (TIA2EST22_RS08045 or TIA2EST22_RS11065 or TIA2EST22_RS08535 or TIA2EST22_RS11410) and unknown gene.
- ATP + proton + Isobutyrate, 2-Methylpropanoate <-> 2-Methylpropanoyl phosphate + ADP in the cytosol. ATP:branched-chain-fatty-acid 1-phosphotransferase, encoded by WP_002514581.1.
- Succinyl-CoA <-> (R)-methylmalonyl-CoA(5-) in the cytosol. Methylmalonyl-CoA mutase (EC 5.4.99.2), encoded by WP_002538878.1 or TIA2EST22_RS03030.
- (R)-methylmalonyl-CoA(5-) <-> (S)-methylmalonyl-CoA(5-) in the cytosol. methylmalonyl-CoA epimerase (EC 5.1.99.1), encoded by WP_002513611.1.
- (S)-methylmalonyl-CoA(5-) + Pyruvate <-> Oxaloacetate + Propanoyl-CoA in the cytosol. S 2 Methyl 3 oxopropanoyl CoA pyruvate carboxyltransferase, encoded by TIA2EST22_RS04940 or WP_002517819.1.
- Malonyl-CoA + Pyruvate <-> Acetyl-CoA + Oxaloacetate in the cytosol. Malonyl CoA pyruvate carboxytransferase, encoded by TIA2EST22_RS04940 or WP_002517819.1.
- hydrogenphosphate + Propanoyl-CoA -> Coenzyme A + Propanoyl phosphate in the cytosol. Phosphate acetyltransferase (EC 2.3.1.8), no gene assigned.
- ADP + Propanoyl phosphate <-> ATP + Propionate in the cytosol. Propionate kinase (EC 2.7.2.1), no gene assigned.
- ATP + Coenzyme A + Propionate -> ADP + hydrogenphosphate + Propanoyl-CoA in the cytosol. Acetate Coenzyme A Ligase (ADP-Forming) (EC 6.2.1.13), encoded by unknown gene and (TIA2EST22_RS04525 or TIA2EST22_RS12260 or TIA2EST22_RS04520).
- Coenzyme A + 3-oxopropanoate + Nicotinamide adenine dinucleotide phosphate <-> proton + Malonyl-CoA + Nicotinamide adenine dinucleotide phosphate - reduced in the cytosol. 3-Oxopropanoate:NADP+ oxidoreductase (decarboxylating, CoA-acetylating), encoded by TIA2EST22_RS01620 or WP_002517116.1.

Genes: TIA2EST22_RS09655, TIA2EST22_RS04410, TIA2EST22_RS00070, WP_002515491.1, TIA2EST22_RS08045, TIA2EST22_RS11065, TIA2EST22_RS08535, TIA2EST22_RS11410, TIA2EST22_RS04525, TIA2EST22_RS12260, TIA2EST22_RS04520, WP_002514581.1, TIA2EST22_RS04940, WP_002517819.1, WP_002513611.1, WP_002538878.1, TIA2EST22_RS03030, TIA2EST22_RS01620, WP_002517116.1